A KEGG organism pathway
Organism: Aquimarina sp. BL5 (Prokaryotes > Bacteria > Bacteroidota > Aquimarina) (part 2 of 2)
The steps and any description are KEGG's general ones. This genome's genes are matched to them by orthology.

Further reactions
L-Serine <=> O-Acetyl-L-serine. L-Serine + Acetyl-CoA <=> O-Acetyl-L-serine + CoA (R00586, EC 2.3.1.30). Catalysed by serine O-acetyltransferase: D1818_01565, D1818_02925.
Canthaxanthin <=> Phoenicoxanthin. Canthaxanthin + 2 Reduced ferredoxin + H+ + Oxygen <=> Phoenicoxanthin + 2 Oxidized ferredoxin + H2O (R07568, EC 1.14.15.24). Catalysed by beta-carotene 3-hydroxylase: D1818_22395.
Phoenicoxanthin <=> Astaxanthin. Phoenicoxanthin + 2 Reduced ferredoxin + H+ + Oxygen <=> Astaxanthin + 2 Oxidized ferredoxin + H2O (R07572, EC 1.14.15.24). Catalysed by beta-carotene 3-hydroxylase: D1818_22395.
L-Arogenate <=> L-Phenylalanine. L-Arogenate <=> L-Phenylalanine + H2O + CO2 (R00691, EC 4.2.1.51). Catalysed by prephenate dehydratase: D1818_10340.
Cadaverine => N-Hydroxycadaverine. Cadaverine + FADH2 + Oxygen <=> N-Hydroxycadaverine + FAD + H2O (R13598, EC 1.14.13.-). Catalysed by putrescine/cadaverine/1,3-diaminopropane N-hydroxylase: D1818_17890.
L-Histidine => Hercynine. L-Histidine + 3 S-Adenosyl-L-methionine + H+ <=> Hercynine + 3 S-Adenosyl-L-homocysteine (R01169, EC 2.1.1.44). Catalysed by L-histidine Nalpha-methyltransferase: egtD (D1818_10675).
trans,trans-Farnesyl diphosphate <=> di-trans,poly-cis-Undecaprenyl diphosphate. trans,trans-Farnesyl diphosphate + 8 Isopentenyl diphosphate <=> di-trans,poly-cis-Undecaprenyl diphosphate + 8 Diphosphate (R06447, EC 2.5.1.31). Catalysed by undecaprenyl diphosphate synthase: D1818_11295.
trans,trans-Farnesyl diphosphate <=> all-trans-Octaprenyl diphosphate. trans,trans-Farnesyl diphosphate + 5 Isopentenyl diphosphate <=> all-trans-Octaprenyl diphosphate + 5 Diphosphate (R09248, EC 2.5.1.90). Catalysed by octaprenyl-diphosphate synthase: D1818_10270.
S-Farnesyl protein <=> Protein C-terminal S-farnesyl-L-cysteine. S-Farnesyl protein + H2O <=> Protein C-terminal S-farnesyl-L-cysteine + Peptide (R09845, EC 3.4.24.84). Catalysed by STE24 endopeptidase: D1818_04850.
Acyl-carrier protein + Malonyl-CoA <=> Malonyl-[acyl-carrier protein]. Malonyl-CoA + Acyl-carrier protein <=> CoA + Malonyl-[acyl-carrier protein] (R01626, EC 2.3.1.39). Catalysed by [acyl-carrier-protein] S-malonyltransferase: fabD (D1818_10620).
Acetyl-CoA <=> Malonyl-CoA. ATP + Acetyl-CoA + HCO3- <=> ADP + Orthophosphate + Malonyl-CoA (R00742, EC 6.4.1.2). Catalysed by acetyl-CoA carboxylase, biotin carboxylase subunit: accC (D1818_15360); acetyl-CoA carboxylase carboxyl transferase subunit alpha: D1818_22545; acetyl-CoA carboxylase carboxyl transferase subunit beta: D1818_09435; acetyl-CoA carboxylase biotin carboxyl carrier protein: accB (D1818_15365).
Acetaldehyde <=> Acetate. Acetaldehyde + NAD+ + H2O <=> Acetate + NADH + H+ (R00710, EC 1.2.1.3). Catalysed by aldehyde dehydrogenase (NAD+): D1818_08930.
Acetate <=> Acetyl-CoA. ATP + Acetate + CoA <=> AMP + Diphosphate + Acetyl-CoA (R00235, EC 6.2.1.1). Catalysed by acetyl-CoA synthetase: acs (D1818_24015).
Propanoyl-CoA + Acetyl-CoA <=> 2-Methylacetoacetyl-CoA. Propanoyl-CoA + Acetyl-CoA <=> CoA + 2-Methylacetoacetyl-CoA (R00927, EC 2.3.1.16). Catalysed by acetyl-CoA acyltransferase: D1818_06640.
cis-beta-D-Glucosyl-2-hydroxycinnamate <=> cis-2-Hydroxycinnamate. cis-beta-D-Glucosyl-2-hydroxycinnamate + H2O <=> cis-2-Hydroxycinnamate + D-Glucose (R04998, EC 3.2.1.21). Catalysed by beta-glucosidase: bglX (D1818_00810), D1818_04975, D1818_15090, bglX (D1818_17130), D1818_17135, bglX (D1818_24680).
Acetaldehyde <=> Acetate. Acetaldehyde + NADP+ + H2O <=> Acetate + NADPH + H+ (R00711, EC 1.2.1.-). Catalysed by aldehyde dehydrogenase: D1818_02640.
Malonyl-CoA <=> Dodecanoyl-[acyl-carrier protein]. Malonyl-CoA + Acetyl-CoA <=> Dodecanoyl-[acyl-carrier protein] (R11671). Catalysed by 3-oxoacyl-[acyl-carrier protein] reductase: D1818_00415, fabG (D1818_00530), fabG (D1818_24745); enoyl-[acyl-carrier protein] reductase I: D1818_04435; [acyl-carrier-protein] S-malonyltransferase: fabD.
L-Aspartate <=> Oxaloacetate. L-Aspartate + 2-Oxoglutarate <=> Oxaloacetate + L-Glutamate (R00355, EC 2.6.1.1). Catalysed by aspartate aminotransferase: D1818_09385, D1818_20710.
Oxaloacetate <=> Phosphoenolpyruvate. ATP + Oxaloacetate <=> ADP + Phosphoenolpyruvate + CO2 (R00341, EC 4.1.1.49). Catalysed by phosphoenolpyruvate carboxykinase (ATP): pckA (D1818_16240).
Pyruvate <=> Phosphoenolpyruvate. ATP + Pyruvate <=> ADP + Phosphoenolpyruvate (R00200, EC 2.7.1.40). Catalysed by pyruvate kinase: pyk (D1818_14895).
Pyruvate <=> Acetyl-CoA. Pyruvate + CoA + NAD+ <=> Acetyl-CoA + CO2 + NADH + H+ (R00209, EC 1.2.1.104). Catalysed by pyruvate dehydrogenase E1 component subunit alpha: pdhA (D1818_19005); pyruvate dehydrogenase E1 component subunit beta: D1818_10715; dihydrolipoyl dehydrogenase: lpdA; pyruvate dehydrogenase E2 component (dihydrolipoyllysine-residue acetyltransferase): D1818_19010.
Sinapyl alcohol <=> Syringyl lignin (R03919, EC 1.11.1.21). Catalysed by catalase-peroxidase: katG (D1818_03540), katG (D1818_19275).
3,4-Dihydroxy-L-phenylalanine <=> Dopamine. 3,4-Dihydroxy-L-phenylalanine <=> Dopamine + CO2 (R02080, EC 4.1.1.28). Catalysed by aromatic-L-amino-acid/L-tryptophan decarboxylase: D1818_11220.
L-Tyrosine <=> 3,4-Dihydroxy-L-phenylalanine. L-Tyrosine + Oxygen <=> 3,4-Dihydroxy-L-phenylalanine + H2O (R00731, EC 1.14.18.1). Catalysed by tyrosinase: D1818_16450.
L-Tyrosine <=> 3-(4-Hydroxyphenyl)pyruvate. L-Tyrosine + 2-Oxoglutarate <=> 3-(4-Hydroxyphenyl)pyruvate + L-Glutamate (R00734, EC 2.6.1.1, 2.6.1.9). Catalysed by aspartate aminotransferase: D1818_09385, D1818_20710; histidinol-phosphate aminotransferase: hisC, D1818_00950.
L-Tyrosine <=> Tyramine. L-Tyrosine <=> Tyramine + CO2 (R00736, EC 4.1.1.28). Catalysed by aromatic-L-amino-acid/L-tryptophan decarboxylase: D1818_11220.
Tyramine <=> Dopamine. Tyramine + Oxygen + NADH + H+ <=> Dopamine + NAD+ + H2O (R02383, EC 1.14.18.1). Catalysed by tyrosinase: D1818_16450.
Coniferyl alcohol <=> Guaiacyl lignin (R02596, EC 1.11.1.21). Catalysed by catalase-peroxidase: katG.
4-Coumaryl alcohol <=> p-Hydroxyphenyl lignin (R04007, EC 1.11.1.21). Catalysed by catalase-peroxidase: katG.
all-trans-Neurosporene <=> beta-Zeacarotene (R04801, EC 5.5.1.19). Catalysed by lycopene beta-cyclase: D1818_13175.
Dimethylallyl diphosphate <=> tRNA containing 6-isopentenyladenosine. Dimethylallyl diphosphate + tRNA adenine <=> Diphosphate + tRNA containing 6-isopentenyladenosine (R01122, EC 2.5.1.75). Catalysed by tRNA dimethylallyltransferase: miaA (D1818_04405).
Menaquinone <=> Menaquinol. Menaquinone + H+ + NADH <=> Menaquinol + NAD+ (R02964, EC 1.6.5.2). Catalysed by NAD(P)H dehydrogenase (quinone): D1818_02380, D1818_06050.
Phylloquinol <=> Phylloquinone. Phylloquinone + NADH + H+ <=> Phylloquinol + NAD+ (R03816, EC 1.6.5.2). Catalysed by NAD(P)H dehydrogenase (quinone): D1818_02380, D1818_06050.
L-Valine <=> 3-Methyl-2-oxobutanoic acid. L-Valine + H2O + NAD+ <=> 3-Methyl-2-oxobutanoic acid + Ammonia + NADH + H+ (R01434, EC 1.4.1.9). Catalysed by leucine dehydrogenase: D1818_08035.
L-Isoleucine <=> (S)-3-Methyl-2-oxopentanoic acid. L-Isoleucine + NAD+ + H2O <=> (S)-3-Methyl-2-oxopentanoic acid + Ammonia + NADH + H+ (R02196, EC 1.4.1.9). Catalysed by leucine dehydrogenase: D1818_08035.
2-Oxoglutarate <=> Succinyl-CoA. 2-Oxoglutarate + CoA + NAD+ <=> Succinyl-CoA + CO2 + NADH + H+ (R08549, EC 1.2.1.105). Catalysed by 2-oxoglutarate dehydrogenase E1 component: D1818_12130; dihydrolipoyl dehydrogenase: lpdA; 2-oxoglutarate dehydrogenase E2 component (dihydrolipoamide succinyltransferase): D1818_12125, D1818_18230, D1818_21620.
L-Glutamate <=> 2-Oxoglutarate. 2 L-Glutamate + NADP+ <=> L-Glutamine + 2-Oxoglutarate + NADPH + H+ (R00114, EC 1.4.1.13). Catalysed by glutamate synthase (NADPH) large chain: D1818_05765; glutamate synthase (NADPH) small chain: D1818_05760.
L-Glutamate <=> L-Glutamyl 5-phosphate. ATP + L-Glutamate <=> ADP + L-Glutamyl 5-phosphate (R00239, EC 2.7.2.11). Catalysed by glutamate 5-kinase: proB (D1818_06280).
N-Acetyl-L-glutamate <=> N-Acetyl-L-glutamate 5-phosphate. ATP + N-Acetyl-L-glutamate <=> ADP + N-Acetyl-L-glutamate 5-phosphate (R02649, EC 2.7.2.8). Catalysed by acetylglutamate kinase: argB (D1818_06270).
Links L-2,4-Diaminobutanoate and 1,3-Diaminopropane. L-2,4-Diaminobutanoate <=> 1,3-Diaminopropane + CO2 (R07650, EC 4.1.1.86). Catalysed by L-2,4-diaminobutyrate decarboxylase: D1818_00965, D1818_17885.
Uroporphyrinogen I <=> Coproporphyrinogen I. Uroporphyrinogen I <=> Coproporphyrinogen I + 4 CO2 (R04972, EC 4.1.1.37). Catalysed by uroporphyrinogen decarboxylase: hemE.
Protoporphyrin <=> Magnesium protoporphyrin. ATP + Protoporphyrin + Magnesium cation + H2O <=> ADP + Orthophosphate + Magnesium protoporphyrin + 2 H+ (R03877, EC 6.6.1.1). Catalysed by magnesium chelatase subunit D: D1818_17275; magnesium chelatase subunit I: D1818_06900.
Heme <=> Heme O. Heme + H2O + trans,trans-Farnesyl diphosphate <=> Heme O + Diphosphate (R07411, EC 2.5.1.141). Catalysed by heme o synthase: cyoE (D1818_11440).
Heme O <=> Heme A. Heme O + H2O + 2 Acceptor <=> Heme A + 2 Reduced acceptor (R07412, EC 1.17.99.9). Catalysed by heme a synthase: D1818_07800.
3-Phospho-D-glycerate <=> 3-Phospho-D-glyceroyl phosphate. ATP + 3-Phospho-D-glycerate <=> ADP + 3-Phospho-D-glyceroyl phosphate (R01512, EC 2.7.2.3). Catalysed by phosphoglycerate kinase: D1818_14500.
3-Phospho-D-glycerate <=> 3-Phosphonooxypyruvate. 3-Phospho-D-glycerate + NAD+ <=> 3-Phosphonooxypyruvate + NADH + H+ (R01513, EC 1.1.1.95). Catalysed by D-3-phosphoglycerate dehydrogenase / 2-oxoglutarate reductase: D1818_03655, D1818_12625.
L-Serine <=> Pyruvate. L-Serine <=> Pyruvate + Ammonia (R00220, EC 4.3.1.17, 4.3.1.19). Catalysed by L-serine dehydratase: D1818_23880; threonine dehydratase: ilvA (D1818_23415).
O-Phospho-L-serine <=> 3-Phosphonooxypyruvate. O-Phospho-L-serine + 2-Oxoglutarate <=> 3-Phosphonooxypyruvate + L-Glutamate (R04173, EC 2.6.1.52). Catalysed by phosphoserine aminotransferase: D1818_03650.
L-Serine <=> L-Cysteine. L-Serine + Hydrogen sulfide <=> L-Cysteine + H2O (R00891, EC 4.2.1.22). Catalysed by cystathionine beta-synthase: D1818_03970, D1818_08545.
L-Serine <=> L-Cystathionine. L-Serine + L-Homocysteine <=> L-Cystathionine + H2O (R01290, EC 4.2.1.22). Catalysed by cystathionine beta-synthase: D1818_03970, D1818_08545.
L-Cystathionine <=> L-Cysteine. L-Cystathionine + H2O <=> L-Cysteine + Ammonia + 2-Oxobutanoate (R01001, EC 4.4.1.1). Catalysed by cystathionine gamma-lyase: D1818_13380.
L-Cystathionine <=> L-Homocysteine. L-Cystathionine + H2O <=> L-Homocysteine + Ammonia + Pyruvate (R01286, EC 4.4.1.13). Catalysed by cysteine-S-conjugate beta-lyase: D1818_24545.
L-Homocysteine <=> L-Methionine. 5-Methyltetrahydrofolate + L-Homocysteine <=> Tetrahydrofolate + L-Methionine (R00946, EC 2.1.1.13). Catalysed by 5-methyltetrahydrofolate--homocysteine methyltransferase: D1818_10395, D1818_10400.
2-(2'-Methylthio)ethylmalic acid <=> 3-(2'-Methylthio)ethylmalic acid (R08620, EC 4.2.1.170). Catalysed by 3-isopropylmalate/(R)-2-methylmalate dehydratase large subunit: leuC.
2-Oxo-5-methylthiopentanoic acid <=> Homomethionine. 2-Oxo-5-methylthiopentanoic acid + L-Amino acid <=> Homomethionine + 2-Oxo acid (R08622, EC 2.6.1.-). Catalysed by branched-chain amino acid aminotransferase: D1818_00275, D1818_18235, D1818_21340.
2-Phospho-D-glycerate <=> Phosphoenolpyruvate. 2-Phospho-D-glycerate <=> Phosphoenolpyruvate + H2O (R00658, EC 4.2.1.11). Catalysed by enolase 1/2/3: D1818_20015.
2-Phospho-D-glycerate <=> 3-Phospho-D-glycerate (R01518, EC 5.4.2.12). Catalysed by 2,3-bisphosphoglycerate-independent phosphoglycerate mutase: D1818_09190.
Ammonia <=> L-Glutamine. L-Glutamine + H2O <=> L-Glutamate + Ammonia (R00256, EC 3.5.1.2, 6.3.5.5). Catalysed by glutaminase: D1818_09080; carbamoyl-phosphate synthase large subunit: D1818_06480; carbamoyl-phosphate synthase small subunit: D1818_20010.
L-Proline <=> (S)-1-Pyrroline-5-carboxylate. L-Proline + NAD+ <=> (S)-1-Pyrroline-5-carboxylate + NADH + H+ (R01248, EC 1.5.1.2). Catalysed by pyrroline-5-carboxylate reductase: proC (D1818_06295).
L-Proline <=> (S)-1-Pyrroline-5-carboxylate. L-Proline + NADP+ <=> (S)-1-Pyrroline-5-carboxylate + NADPH + H+ (R01251, EC 1.5.1.2). Catalysed by pyrroline-5-carboxylate reductase: proC.
L-Proline <=> (S)-1-Pyrroline-5-carboxylate. L-Proline + Quinone <=> (S)-1-Pyrroline-5-carboxylate + Hydroquinone (R01253, EC 1.5.5.2). Catalysed by proline dehydrogenase: D1818_03205.
ATP + Glycerol <=> ADP + sn-Glycerol 3-phosphate (R00847, EC 2.7.1.30). Catalysed by glycerol kinase: glpK (D1818_17350).
Links D-Glyceraldehyde and D-Glycerate. D-Glyceraldehyde + NAD+ + H2O <=> D-Glycerate + NADH + H+ (R01752, EC 1.2.1.3). Catalysed by aldehyde dehydrogenase (NAD+): D1818_08930.
CDP-diacylglycerol <=> Phosphatidylserine. CDP-diacylglycerol + L-Serine <=> CMP + Phosphatidylserine (R01800, EC 2.7.8.8). Catalysed by CDP-diacylglycerol---serine O-phosphatidyltransferase: D1818_08170.
Phosphatidylserine <=> Phosphatidylethanolamine. Phosphatidylserine <=> Phosphatidylethanolamine + CO2 (R02055, EC 4.1.1.65). Catalysed by phosphatidylserine decarboxylase: D1818_20735.
Phosphatidate <=> CDP-diacylglycerol. CTP + Phosphatidate <=> Diphosphate + CDP-diacylglycerol (R01799, EC 2.7.7.41). Catalysed by phosphatidate cytidylyltransferase: D1818_20740.
Phosphatidate <=> 1-Acyl-sn-glycerol 3-phosphate. Phosphatidate + CoA <=> 1-Acyl-sn-glycerol 3-phosphate + Acyl-CoA (R02241, EC 2.3.1.51). Catalysed by 1-acyl-sn-glycerol-3-phosphate acyltransferase: D1818_13155, D1818_13510.
Phosphatidylcholine <=> (9Z,12Z,15Z)-Octadecatrienoic acid. Phosphatidylcholine + H2O <=> 1-Acyl-sn-glycero-3-phosphocholine + (9Z,12Z,15Z)-Octadecatrienoic acid (R07859, EC 3.1.1.4). Catalysed by phospholipase A1/A2: D1818_02450.
Phosphatidylcholine <=> (9Z,12Z,15Z)-Octadecatrienoic acid. Phosphatidylcholine + H2O <=> 2-Acyl-sn-glycero-3-phosphocholine + (9Z,12Z,15Z)-Octadecatrienoic acid (R07860, EC 3.1.1.32). Catalysed by phospholipase A1/A2: D1818_02450.
ADP <=> ATP. ATP + NDP <=> ADP + Nucleoside triphosphate (R00331, EC 2.7.4.6). Catalysed by nucleoside-diphosphate kinase: D1818_22610.
L-Ornithine <=> L-Glutamate 5-semialdehyde. L-Ornithine + 2-Oxoglutarate <=> L-Glutamate 5-semialdehyde + L-Glutamate (R00667, EC 2.6.1.13). Catalysed by ornithine--oxo-acid transaminase: rocD (D1818_24125).
L-Glutamate 5-semialdehyde <=> L-Glutamyl 5-phosphate. L-Glutamate 5-semialdehyde + Orthophosphate + NADP+ <=> L-Glutamyl 5-phosphate + NADPH + H+ (R03313, EC 1.2.1.41). Catalysed by glutamate-5-semialdehyde dehydrogenase: D1818_06285.
N-Acetyl-L-glutamate 5-semialdehyde <=> N-Acetyl-L-glutamate 5-phosphate. N-Acetyl-L-glutamate 5-semialdehyde + Orthophosphate + NADP+ <=> N-Acetyl-L-glutamate 5-phosphate + NADPH + H+ (R03443, EC 1.2.1.38). Catalysed by N-acetyl-gamma-glutamyl-phosphate reductase: D1818_06300.
S-Adenosylmethioninamine + Putrescine <=> Spermidine. S-Adenosylmethioninamine + Putrescine <=> 5'-Methylthioadenosine + Spermidine (R01920, EC 2.5.1.16). Catalysed by spermidine synthase: D1818_05710.
sn-Glycerol 3-phosphate <=> Glycerone phosphate. sn-Glycerol 3-phosphate + NAD+ <=> Glycerone phosphate + NADH + H+ (R00842, EC 1.1.1.94). Catalysed by glycerol-3-phosphate dehydrogenase (NAD(P)+): D1818_13980.
sn-Glycerol 3-phosphate <=> Glycerone phosphate. sn-Glycerol 3-phosphate + NADP+ <=> Glycerone phosphate + NADPH + H+ (R00844, EC 1.1.1.94). Catalysed by glycerol-3-phosphate dehydrogenase (NAD(P)+): D1818_13980.
D-Ribulose 5-phosphate <=> D-Xylulose 5-phosphate (R01529, EC 5.1.3.1). Catalysed by ribulose-phosphate 3-epimerase: D1818_09530.
2-Polyprenyl-6-methoxy-1,4-benzoquinone <=> 2-Polyprenyl-3-methyl-6-methoxy-1,4-benzoquinone. 2-Polyprenyl-6-methoxy-1,4-benzoquinone + S-Adenosyl-L-methionine <=> 2-Polyprenyl-3-methyl-6-methoxy-1,4-benzoquinone + S-Adenosyl-L-homocysteine (R08774). Catalysed by demethylmenaquinone methyltransferase / 2-methoxy-6-polyprenyl-1,4-benzoquinol methylase: ubiE.
D-Fructose 6-phosphate <=> D-Fructose 1,6-bisphosphate. ATP + D-Fructose 6-phosphate <=> ADP + D-Fructose 1,6-bisphosphate (R00756, EC 2.7.1.11). Catalysed by 6-phosphofructokinase 1: pfkA (D1818_22990), pfkA (D1818_25010).
D-Fructose 1,6-bisphosphate <=> Glycerone phosphate + D-Glyceraldehyde 3-phosphate (R01068, EC 4.1.2.13). Catalysed by fructose-bisphosphate aldolase, class II: D1818_09430.
D-Glyceraldehyde 3-phosphate <=> Glycerone phosphate (R01015, EC 5.3.1.1). Catalysed by triosephosphate isomerase (TIM): D1818_20180.
D-Glyceraldehyde 3-phosphate <=> 3-Phospho-D-glyceroyl phosphate. D-Glyceraldehyde 3-phosphate + Orthophosphate + NAD+ <=> 3-Phospho-D-glyceroyl phosphate + NADH + H+ (R01061, EC 1.2.1.12). Catalysed by glyceraldehyde 3-phosphate dehydrogenase (phosphorylating): gap (D1818_01580), D1818_04590, gap (D1818_20680), gap (D1818_22995).
D-Glyceraldehyde 3-phosphate + D-Fructose 6-phosphate <=> D-Erythrose 4-phosphate + D-Xylulose 5-phosphate. D-Fructose 6-phosphate + D-Glyceraldehyde 3-phosphate <=> D-Erythrose 4-phosphate + D-Xylulose 5-phosphate (R01067, EC 2.2.1.1). Catalysed by transketolase: D1818_22520, D1818_22525.
D-Glyceraldehyde 3-phosphate + Sedoheptulose 7-phosphate <=> D-Xylulose 5-phosphate + D-Ribose 5-phosphate. Sedoheptulose 7-phosphate + D-Glyceraldehyde 3-phosphate <=> D-Ribose 5-phosphate + D-Xylulose 5-phosphate (R01641, EC 2.2.1.1). Catalysed by transketolase: D1818_22520, D1818_22525.
D-Ribose 5-phosphate <=> 5-Phospho-alpha-D-ribose 1-diphosphate. ATP + D-Ribose 5-phosphate <=> AMP + 5-Phospho-alpha-D-ribose 1-diphosphate (R01049, EC 2.7.6.1). Catalysed by ribose-phosphate pyrophosphokinase: D1818_12500, D1818_22320.
D-Ribose 5-phosphate <=> D-Ribulose 5-phosphate (R01056, EC 5.3.1.6). Catalysed by ribose 5-phosphate isomerase B: rpiB (D1818_14630).
D-Glyceraldehyde 3-phosphate + Sedoheptulose 7-phosphate <=> D-Erythrose 4-phosphate + D-Fructose 6-phosphate. Sedoheptulose 7-phosphate + D-Glyceraldehyde 3-phosphate <=> D-Erythrose 4-phosphate + D-Fructose 6-phosphate (R08575, EC 2.2.1.2). Catalysed by transaldolase: fsa (D1818_15055), fsa (D1818_23620).
D-Fructose 6-phosphate <=> D-Fructose 1,6-bisphosphate. D-Fructose 1,6-bisphosphate + H2O <=> D-Fructose 6-phosphate + Orthophosphate (R00762, EC 3.1.3.11). Catalysed by fructose-1,6-bisphosphatase I: D1818_12710.
2-Oxoadipate <=> Glutaryl-CoA. 2-Oxoadipate + CoA + NAD+ <=> Glutaryl-CoA + CO2 + NADH + H+ (R01933, EC 1.2.1.-). Catalysed by dihydrolipoyl dehydrogenase: lpdA; 2-oxoglutarate dehydrogenase E2 component (dihydrolipoamide succinyltransferase): D1818_12125, D1818_18230, D1818_21620.
Glutaryl-CoA <=> Crotonoyl-CoA. Glutaryl-CoA + Electron-transferring flavoprotein <=> Crotonoyl-CoA + Reduced electron-transferring flavoprotein + CO2 (R02488, EC 1.3.8.6). Catalysed by glutaryl-CoA dehydrogenase: D1818_16840.
Indole <=> L-Tryptophan. L-Serine + Indole <=> L-Tryptophan + H2O (R00674, EC 4.2.1.20). Catalysed by tryptophan synthase alpha chain: D1818_21065; tryptophan synthase beta chain: trpB.
L-Arginine <=> Urea + L-Ornithine. L-Arginine + H2O <=> L-Ornithine + Urea (R00551, EC 3.5.3.1). Catalysed by arginase: D1818_06800.
Propanoyl-CoA <=> (S)-Methylmalonyl-CoA. ATP + Propanoyl-CoA + HCO3- <=> ADP + Orthophosphate + (S)-Methylmalonyl-CoA (R01859, EC 6.4.1.3). Catalysed by propionyl-CoA carboxylase beta subunit: D1818_06200.
Prephenate <=> 3-(4-Hydroxyphenyl)pyruvate. Prephenate + NAD+ <=> 3-(4-Hydroxyphenyl)pyruvate + CO2 + NADH + H+ (R01728, EC 1.3.1.12). Catalysed by prephenate dehydrogenase: D1818_10330.
Isocitrate <=> Oxalosuccinate. Isocitrate + NADP+ <=> Oxalosuccinate + NADPH + H+ (R01899, EC 1.1.1.42). Catalysed by isocitrate dehydrogenase: D1818_04610, D1818_12475.
Oxalosuccinate <=> 2-Oxoglutarate. Oxalosuccinate <=> 2-Oxoglutarate + CO2 (R00268, EC 1.1.1.42). Catalysed by isocitrate dehydrogenase: D1818_04610, D1818_12475.
(S)-Malate <=> Fumarate. (S)-Malate <=> Fumarate + H2O (R01082, EC 4.2.1.2). Catalysed by fumarate hydratase, class II: fumC (D1818_04030).
D-Glucose 1-phosphate <=> alpha-D-Glucose 6-phosphate (R00959, EC 5.4.2.2). Catalysed by phosphoglucomutase: D1818_06570.
alpha-D-Glucose 6-phosphate <=> beta-D-Glucose 6-phosphate (R02739, EC 5.3.1.9). Catalysed by glucose-6-phosphate isomerase: D1818_15485.
D-Glucono-1,5-lactone 6-phosphate <=> 6-Phospho-D-gluconate. D-Glucono-1,5-lactone 6-phosphate + H2O <=> 6-Phospho-D-gluconate (R02035, EC 3.1.1.31). Catalysed by 6-phosphogluconolactonase: D1818_05025.
6-Phospho-D-gluconate <=> D-Ribulose 5-phosphate. 6-Phospho-D-gluconate + NADP+ <=> D-Ribulose 5-phosphate + CO2 + NADPH + H+ (R01528, EC 1.1.1.44). Catalysed by 6-phosphogluconate dehydrogenase: D1818_00815.
6-Phospho-D-gluconate <=> D-Ribulose 5-phosphate. 6-Phospho-D-gluconate + NAD+ <=> D-Ribulose 5-phosphate + CO2 + NADH + H+ (R10221, EC 1.1.1.343). Catalysed by 6-phosphogluconate dehydrogenase: D1818_00815.
alpha-D-Glucose 6-phosphate <=> beta-D-Fructose 6-phosphate (R02740, EC 5.3.1.9). Catalysed by glucose-6-phosphate isomerase: D1818_15485.
alpha-D-Glucose 6-phosphate <=> D-Fructose 6-phosphate (R13199, EC 5.3.1.9). Catalysed by glucose-6-phosphate isomerase: D1818_15485.
D-Glucose 1-phosphate <=> D-Glucose 6-phosphate (R08639, EC 5.4.2.2). Catalysed by phosphoglucomutase: D1818_06570.
D-Glucono-1,5-lactone <=> D-Gluconic acid. D-Glucono-1,5-lactone + H2O <=> D-Gluconic acid (R01519, EC 3.1.1.17). Catalysed by gluconolactonase: D1818_20805.
D-Glucose 6-phosphate <=> D-Fructose 6-phosphate (R00771, EC 5.3.1.9). Catalysed by glucose-6-phosphate isomerase: D1818_15485.
Starch <=> D-Glucose 1-phosphate. Starch + Orthophosphate <=> Amylose + D-Glucose 1-phosphate (R02111, EC 2.4.1.1). Catalysed by pullulanase: pulA (D1818_01555).
Starch <=> Maltose + Dextrin. Starch <=> Dextrin + Maltose (R02112, EC 3.2.1.1). Catalysed by alpha-amylase: D1818_01680, D1818_05370, D1818_06660, D1818_08500, D1818_12200, D1818_22980.
Maltodextrin <=> Maltose. Maltodextrin + H2O <=> Maltose (R11262, EC 3.2.1.1). Catalysed by alpha-amylase: D1818_01680, D1818_05370, D1818_06660, D1818_08500, D1818_12200, D1818_22980.
alpha,alpha-Trehalose <=> D-Glucose. alpha,alpha-Trehalose + H2O <=> 2 D-Glucose (R00010, EC 3.2.1.28). Catalysed by alpha,alpha-trehalase: D1818_11485.
Succinate <=> Succinyl-CoA. ATP + Succinate + CoA <=> ADP + Orthophosphate + Succinyl-CoA (R00405, EC 6.2.1.5). Catalysed by succinyl-CoA synthetase alpha subunit: D1818_03070; succinyl-CoA synthetase beta subunit: D1818_21990.
Succinate <=> Fumarate. Quinone + Succinate <=> Hydroquinone + Fumarate (R02164, EC 1.3.5.1). Catalysed by succinate dehydrogenase flavoprotein subunit: D1818_12940; succinate dehydrogenase iron-sulfur subunit: D1818_12935; succinate dehydrogenase cytochrome b subunit: D1818_12945.
L-Threonine <=> Glycine. L-Threonine <=> Glycine + Acetaldehyde (R00751, EC 4.1.2.48). Catalysed by threonine aldolase: D1818_03995.
L-Threonine <=> 2-Oxobutanoate. L-Threonine <=> 2-Oxobutanoate + Ammonia (R00996, EC 4.3.1.19). Catalysed by threonine dehydratase: ilvA.
Links Echinenone and 3'-Hydroxyechinenone. Echinenone + 2 Reduced ferredoxin + H+ + Oxygen <=> 3'-Hydroxyechinenone + 2 Oxidized ferredoxin + H2O (R07561, EC 1.14.15.24). Catalysed by beta-carotene 3-hydroxylase: D1818_22395.
Links 3'-Hydroxyechinenone and Adonixanthin. 3'-Hydroxyechinenone + 2 Reduced ferredoxin + H+ + Oxygen <=> Adonixanthin + 2 Oxidized ferredoxin + H2O (R07569, EC 1.14.15.24). Catalysed by beta-carotene 3-hydroxylase: D1818_22395.
Echinenone <=> 3-Hydroxyechinenone. Echinenone + 2 Reduced ferredoxin + H+ + Oxygen <=> 3-Hydroxyechinenone + 2 Oxidized ferredoxin + H2O (R07562, EC 1.14.15.24). Catalysed by beta-carotene 3-hydroxylase: D1818_22395.
3-Hydroxyechinenone <=> Adonixanthin. 3-Hydroxyechinenone + 2 Reduced ferredoxin + H+ + Oxygen <=> Adonixanthin + 2 Oxidized ferredoxin + H2O (R07570, EC 1.14.15.24). Catalysed by beta-carotene 3-hydroxylase: D1818_22395.
Fe-coproporphyrin III <=> Coproporphyrin III. Fe-coproporphyrin III + 2 H+ <=> Coproporphyrin III + Fe2+ (R11329, EC 4.99.1.9). Catalysed by protoporphyrin/coproporphyrin ferrochelatase: D1818_13860.
Aminofructose 6-phosphate <=> Iminoerythrose 4-phosphate. Aminofructose 6-phosphate + D-Ribose 5-phosphate <=> Iminoerythrose 4-phosphate + Sedoheptulose 7-phosphate (R06590, EC 2.2.1.1). Catalysed by transketolase: D1818_22520, D1818_22525.
4,4'-Diaponeurosporene <=> 4,4'-Diaponeurosporenic acid. 4,4'-Diaponeurosporene + 3 Reduced acceptor + 3 Oxygen <=> 4,4'-Diaponeurosporenic acid + 3 Acceptor + 4 H2O (R07654). Catalysed by diapolycopene oxygenase: crtI (D1818_13185).
4,4'-Diapolycopene <=> 4,4'-Diapolycopenedial. 4,4'-Diapolycopene + 4 Reduced acceptor + 4 Oxygen <=> 4,4'-Diapolycopenedial + 4 Acceptor + 6 H2O (R09671, EC 1.14.99.44). Catalysed by diapolycopene oxygenase: crtI.
AMP <=> ADP. ATP + AMP <=> 2 ADP (R00127, EC 2.7.4.3). Catalysed by adenylate kinase: D1818_19390.
IMP <=> 1-(5'-Phosphoribosyl)-5-formamido-4-imidazolecarboxamide. IMP + H2O <=> 1-(5'-Phosphoribosyl)-5-formamido-4-imidazolecarboxamide (R01127, EC 3.5.4.10). Catalysed by phosphoribosylaminoimidazolecarboxamide formyltransferase / IMP cyclohydrolase: purH (D1818_11955).
IMP <=> Xanthosine 5'-phosphate. IMP + NAD+ + H2O <=> Xanthosine 5'-phosphate + NADH + H+ (R01130, EC 1.1.1.205). Catalysed by IMP dehydrogenase: D1818_22250.
Xanthosine 5'-phosphate <=> Xanthosine. Xanthosine 5'-phosphate + H2O <=> Xanthosine + Orthophosphate (R02719, EC 3.1.3.5). Catalysed by 5'-nucleotidase: D1818_10045; 5'/3'-nucleotidase: surE (D1818_12045).
Xanthosine <=> Xanthine. Xanthosine + Orthophosphate <=> Xanthine + alpha-D-Ribose 1-phosphate (R02297, EC 2.4.2.1). Catalysed by purine-nucleoside phosphorylase: D1818_17100; purine-nucleoside phosphorylase: deoD (D1818_09585).
L-Asparagine <=> L-Aspartate. L-Asparagine + H2O <=> L-Aspartate + Ammonia (R00485, EC 3.5.1.1). Catalysed by L-asparaginase: D1818_11880.
Sulfate <=> Adenylyl sulfate. ATP + Sulfate <=> Diphosphate + Adenylyl sulfate (R00529, EC 2.7.7.4). Catalysed by sulfate adenylyltransferase subunit 1: D1818_10430; sulfate adenylyltransferase subunit 2: cysD (D1818_10435).
L-Asparagine <=> L-Aspartate. ATP + L-Aspartate + L-Glutamine + H2O <=> AMP + Diphosphate + L-Asparagine + L-Glutamate (R00578, EC 6.3.5.4). Catalysed by asparagine synthase (glutamine-hydrolysing): D1818_08875.
N-Acetylornithine <=> L-Ornithine. N-Acetylornithine + H2O <=> Acetate + L-Ornithine (R00669, EC 3.5.1.16). Catalysed by acetylornithine deacetylase: D1818_06265.
5-Phosphoribosylamine <=> 5-Phospho-alpha-D-ribose 1-diphosphate. 5-Phosphoribosylamine + Diphosphate + L-Glutamate <=> L-Glutamine + 5-Phospho-alpha-D-ribose 1-diphosphate + H2O (R01072, EC 2.4.2.14). Catalysed by amidophosphoribosyltransferase: D1818_14945.
L-Leucine <=> 4-Methyl-2-oxopentanoate. L-Leucine + H2O + NAD+ <=> 4-Methyl-2-oxopentanoate + Ammonia + NADH + H+ (R01088, EC 1.4.1.9). Catalysed by leucine dehydrogenase: D1818_08035.
L-Leucine <=> 4-Methyl-2-oxopentanoate. L-Leucine + 2-Oxoglutarate <=> 4-Methyl-2-oxopentanoate + L-Glutamate (R01090, EC 2.6.1.42). Catalysed by branched-chain amino acid aminotransferase: D1818_00275, D1818_18235, D1818_21340.
Butanoyl-CoA <=> Crotonoyl-CoA. Butanoyl-CoA + NAD+ <=> Crotonoyl-CoA + NADH + H+ (R01171, EC 1.3.1.44). Catalysed by enoyl-[acyl-carrier protein] reductase / trans-2-enoyl-CoA reductase (NAD+): D1818_07495.
Butanoyl-CoA <=> Crotonoyl-CoA. Butanoyl-CoA + FAD <=> FADH2 + Crotonoyl-CoA (R01175, EC 1.3.3.6, 1.3.8.7). Catalysed by acyl-CoA oxidase: D1818_02190; acyl-CoA dehydrogenase: D1818_00375.
alpha-D-Glucose <=> beta-D-Glucose (R01602, EC 5.1.3.3). Catalysed by aldose 1-epimerase: D1818_05270, D1818_15060.
N-Acetylornithine <=> N-Acetyl-L-glutamate 5-semialdehyde. N-Acetylornithine + 2-Oxoglutarate <=> N-Acetyl-L-glutamate 5-semialdehyde + L-Glutamate (R02283, EC 2.6.1.11). Catalysed by acetylornithine/N-succinyldiaminopimelate aminotransferase: D1818_06290, D1818_07600.
Prunasin <=> Mandelonitrile. Prunasin + H2O <=> Mandelonitrile + D-Glucose (R02558, EC 3.2.1.21). Catalysed by beta-glucosidase: bglX, D1818_04975, D1818_15090, D1818_17135.
Prunasin <=> Amygdalin. Prunasin + D-Glucose <=> Amygdalin + H2O (R02985, EC 3.2.1.21). Catalysed by beta-glucosidase: bglX, D1818_04975, D1818_15090, D1818_17135.
(S)-3-Hydroxybutanoyl-CoA <=> Crotonoyl-CoA. (S)-3-Hydroxybutanoyl-CoA <=> Crotonoyl-CoA + H2O (R03026, EC 4.2.1.150). Catalysed by short-chain-enoyl-CoA hydratase: D1818_13910.
(S)-2-Methylbutanoyl-CoA <=> 2-Methylbut-2-enoyl-CoA. (S)-2-Methylbutanoyl-CoA + Acceptor <=> 2-Methylbut-2-enoyl-CoA + Reduced acceptor (R03172, EC 1.3.8.7). Catalysed by acyl-CoA dehydrogenase: D1818_00375.
5-Phosphoribosylamine <=> 5'-Phosphoribosylglycinamide. ATP + 5-Phosphoribosylamine + Glycine <=> ADP + Orthophosphate + 5'-Phosphoribosylglycinamide (R04144, EC 6.3.4.13). Catalysed by phosphoribosylamine---glycine ligase: D1818_14280.
5'-Phosphoribosylglycinamide <=> 5'-Phosphoribosyl-N-formylglycinamide. 10-Formyltetrahydrofolate + 5'-Phosphoribosylglycinamide <=> Tetrahydrofolate + 5'-Phosphoribosyl-N-formylglycinamide (R04325, EC 2.1.2.2). Catalysed by phosphoribosylglycinamide formyltransferase 1: purN (D1818_14920).
5'-Phosphoribosyl-N-formylglycinamide <=> 2-(Formamido)-N1-(5'-phosphoribosyl)acetamidine. ATP + 5'-Phosphoribosyl-N-formylglycinamide + L-Glutamine + H2O <=> ADP + Orthophosphate + 2-(Formamido)-N1-(5'-phosphoribosyl)acetamidine + L-Glutamate (R04463, EC 6.3.5.3). Catalysed by phosphoribosylformylglycinamidine synthase: D1818_06610.
2-(Formamido)-N1-(5'-phosphoribosyl)acetamidine <=> Aminoimidazole ribotide. ATP + 2-(Formamido)-N1-(5'-phosphoribosyl)acetamidine <=> ADP + Orthophosphate + Aminoimidazole ribotide (R04208, EC 6.3.3.1). Catalysed by phosphoribosylformylglycinamidine cyclo-ligase: D1818_20570.
Aminoimidazole ribotide <=> 5-Carboxyamino-1-(5-phospho-D-ribosyl)imidazole. ATP + Aminoimidazole ribotide + HCO3- <=> ADP + Orthophosphate + 5-Carboxyamino-1-(5-phospho-D-ribosyl)imidazole (R07404, EC 6.3.4.18). Catalysed by 5-(carboxyamino)imidazole ribonucleotide synthase: D1818_19385.
5-Carboxyamino-1-(5-phospho-D-ribosyl)imidazole <=> 1-(5-Phospho-D-ribosyl)-5-amino-4-imidazolecarboxylate (R07405, EC 5.4.99.18). Catalysed by 5-(carboxyamino)imidazole ribonucleotide mutase: purE (D1818_19380).
1-(5-Phospho-D-ribosyl)-5-amino-4-imidazolecarboxylate <=> 1-(5'-Phosphoribosyl)-5-amino-4-(N-succinocarboxamide)-imidazole. ATP + 1-(5-Phospho-D-ribosyl)-5-amino-4-imidazolecarboxylate + L-Aspartate <=> ADP + Orthophosphate + 1-(5'-Phosphoribosyl)-5-amino-4-(N-succinocarboxamide)-imidazole (R04591, EC 6.3.2.6). Catalysed by phosphoribosylaminoimidazole-succinocarboxamide synthase: D1818_23785.
1-(5'-Phosphoribosyl)-5-amino-4-(N-succinocarboxamide)-imidazole <=> 1-(5'-Phosphoribosyl)-5-amino-4-imidazolecarboxamide. 1-(5'-Phosphoribosyl)-5-amino-4-(N-succinocarboxamide)-imidazole <=> Fumarate + 1-(5'-Phosphoribosyl)-5-amino-4-imidazolecarboxamide (R04559, EC 4.3.2.2). Catalysed by adenylosuccinate lyase: D1818_23535.
1-(5'-Phosphoribosyl)-5-amino-4-imidazolecarboxamide <=> 1-(5'-Phosphoribosyl)-5-formamido-4-imidazolecarboxamide. 10-Formyltetrahydrofolate + 1-(5'-Phosphoribosyl)-5-amino-4-imidazolecarboxamide <=> Tetrahydrofolate + 1-(5'-Phosphoribosyl)-5-formamido-4-imidazolecarboxamide (R04560, EC 2.1.2.3). Catalysed by phosphoribosylaminoimidazolecarboxamide formyltransferase / IMP cyclohydrolase: purH.
2-Octaprenyl-6-methoxy-1,4-benzoquinone <=> 2-Octaprenyl-3-methyl-6-methoxy-1,4-benzoquinone. 2-Octaprenyl-6-methoxy-1,4-benzoquinone + S-Adenosyl-L-methionine <=> 2-Octaprenyl-3-methyl-6-methoxy-1,4-benzoquinone + S-Adenosyl-L-homocysteine (R04990). Catalysed by demethylmenaquinone methyltransferase / 2-methoxy-6-polyprenyl-1,4-benzoquinol methylase: ubiE.
D-Fructose <=> D-Fructose 6-phosphate. ATP + D-Fructose <=> ADP + D-Fructose 6-phosphate (R00760, EC 2.7.1.4). Catalysed by fructokinase: D1818_06255.
Sucrose <=> D-Fructose. Sucrose + H2O <=> D-Fructose + D-Glucose (R00801, EC 3.2.1.20). Catalysed by alpha-glucosidase: D1818_01965.
UDP-glucose <=> alpha,alpha'-Trehalose 6-phosphate. UDP-glucose + alpha-D-Glucose 6-phosphate <=> UDP + alpha,alpha'-Trehalose 6-phosphate (R02737, EC 2.4.1.15). Catalysed by trehalose 6-phosphate synthase/phosphatase: D1818_06695.
alpha,alpha'-Trehalose 6-phosphate <=> alpha,alpha-Trehalose. alpha,alpha'-Trehalose 6-phosphate + H2O <=> alpha,alpha-Trehalose + Orthophosphate (R02778, EC 3.1.3.12). Catalysed by trehalose 6-phosphate synthase/phosphatase: D1818_06695.
(S)-3-Methyl-2-oxopentanoic acid + Enzyme N6-(lipoyl)lysine <=> [Dihydrolipoyllysine-residue (2-methylpropanoyl)transferase] S-(2-methylbutanoyl)dihydrolipoyllysine + CO2 (R04225, EC 1.2.4.4). Catalysed by 2-oxoisovalerate dehydrogenase E1 component: D1818_02980, D1818_18240.
Prephytoene diphosphate <=> all-trans-Phytoene + Diphosphate (R07270, EC 2.5.1.32). Catalysed by 15-cis-phytoene synthase: D1818_07560, D1818_22400.
Enzyme N6-(dihydrolipoyl)lysine + NAD+ <=> Enzyme N6-(lipoyl)lysine + NADH + H+ (R07618, EC 1.8.1.4). Catalysed by dihydrolipoyl dehydrogenase: lpdA.

Other genes on the map
D1818_04615: RNA-binding protein [K21162]
D1818_17175: CRTAC1 family protein [K21162]
D1818_17180: hypothetical protein [K21162]
D1818_17360: hypothetical protein [K21162]
D1818_19830: hypothetical protein [K21162]

This pathway is Biosynthesis of secondary metabolites - Aquimarina sp. BL5.
KEGG pathway aqb01110

Modules complete in this genome
Lysine biosynthesis, DAP aminotransferase pathway, aspartate => lysine (M00527)
Valine/isoleucine biosynthesis, pyruvate => valine / 2-oxobutanoate => isoleucine (M00019)
Tryptophan biosynthesis, chorismate => tryptophan (M00023)
C10-C20 isoprenoid biosynthesis, bacteria (M00364)
Histidine biosynthesis, PRPP => histidine (M00026)
Glyoxylate cycle (M00012)
Pantothenate biosynthesis, valine/L-aspartate => pantothenate (M00119)
Threonine biosynthesis, aspartate => homoserine => threonine (M00018)
Heme biosynthesis, plants and bacteria, glutamate => heme (M00121)
Lycopene biosynthesis, geranylgeranyl-PP => lycopene (M00097)
Leucine biosynthesis, 2-oxoisovalerate => 2-oxoisocaproate (M00432)
dTDP-L-Rha biosynthesis, Glc-1P => dTDP-L-Rha (M00793)
Zeaxanthin biosynthesis, lycopene => beta-carotene => zeaxanthin (M01045)
